AA4 (Toepfer-Lab/C7-maize-syncom): Alternate Carbon Metabolism
Organism: an organism or community that the file does not name
193 reactions and 206 genes.
The model file names no subsystems; reactions are grouped by the subsystem or pathway that their identifiers have in BiGG, VMH, KEGG or MetaCyc, so a group may be only a fragment of its pathway.

1. 1,3-propanediol dehydrogenase
   3-Hydroxypropanal + H+ + Nicotinamide adenine dinucleotide phosphate - reduced <=> 1,3-Propanediol + Nicotinamide adenine dinucleotide phosphate  (cytosol)
   Genes: WP_020883658.1

2. 2-dehydro-D-gluconate reductase (NADH)
   2-Dehydro-D-gluconate + H+ + Nicotinamide adenine dinucleotide - reduced => D-Gluconate + Nicotinamide adenine dinucleotide  (cytosol)
   Genes: WP_014168132.1

3. 5-keto-D-gluconate 5-reductase
   D-Gluconate + Nicotinamide adenine dinucleotide <=> 5-Dehydro-D-gluconate + H+ + Nicotinamide adenine dinucleotide - reduced  (cytosol)
   Genes: WP_014171473.1

4. 5-dehydro-D-gluconate reductase, EC 1.1.1.69
   5-Dehydro-D-gluconate + H+ + Nicotinamide adenine dinucleotide phosphate - reduced => D-Gluconate + Nicotinamide adenine dinucleotide phosphate  (cytosol)
   Genes: WP_032677591.1

5. Gluconokinase, EC 2.7.1.12
   ATP + D-Gluconate => 6-Phospho-D-gluconate + ADP + H+  (cytosol)
   Genes: WP_020884556.1

6. Phosphogluconate phosphatase
   6-Phospho-D-gluconate + H2O => D-Gluconate + Phosphate  (cytosol)
   Genes: WP_014171331.1 or WP_014172293.1

7. L-idonate 5-dehydrogenase, EC 1.1.1.264, 1.1.1.366
   5-Dehydro-D-gluconate + H+ + Nicotinamide adenine dinucleotide - reduced <=> L-Idonate + Nicotinamide adenine dinucleotide  (cytosol)

8. 2-dehydro-D-gluconate reductase (NADPH), EC 1.1.1.215
   2-Dehydro-D-gluconate + H+ + Nicotinamide adenine dinucleotide phosphate - reduced => D-Gluconate + Nicotinamide adenine dinucleotide phosphate  (cytosol)
   Genes: WP_014168132.1

9. 2hh24dd hydratase
   2-Hydroxyhepta-2-4-dienedioate + H2O => 2,4-Dihydroxyhept-2-enedioate  (cytosol)
   Genes: WP_014168488.1

10. 2,4-dihydroxyhept-2-ene-1,7-dioic acid aldolase, EC 4.1.2.52
   2,4-Dihydroxyhept-2-enedioate => Pyruvate + Succinic semialdehyde  (cytosol)
   Genes: WP_047356939.1

11. 2-dehydro-3-deoxy-D-arabinonate Aldolase
   2-dehydro-3-deoxy-D-arabinonate <=> Glycolaldehyde + Pyruvate  (cytosol)
   Genes: WP_079231464.1

12. 2-dehydro-3-deoxy-6-phosphogalactonate aldolase, EC 4.1.2.21, 4.1.2.55
   2-Dehydro-3-deoxy-D-galactonate 6-phosphate <=> Glyceraldehyde 3-phosphate + Pyruvate  (cytosol)
   Genes: WP_079231551.1

13. Glyceraldehyde-3-phosphate phosphatase
   Glyceraldehyde 3-phosphate + H2O => D-Glyceraldehyde + Phosphate  (cytosol)
   Genes: WP_079231141.1

14. Alcohol dehydrogenase (glycerol), EC 1.1.1.21, 1.1.1.72
   D-Glyceraldehyde + H+ + Nicotinamide adenine dinucleotide - reduced <=> Glycerol + Nicotinamide adenine dinucleotide  (cytosol)
   Genes: WP_014167960.1 or WP_014169990.1 or WP_025204137.1 or WP_049022891.1

15. Glycerol dehydrogenase, EC 1.1.1.6
   Glycerol + Nicotinamide adenine dinucleotide => Dihydroxyacetone + H+ + Nicotinamide adenine dinucleotide - reduced  (cytosol)
   Genes: WP_032679239.1 or WP_078774880.1

16. Dihydroxyacetone phosphotransferase, EC 2.7.1.121
   Dihydroxyacetone + Phosphoenolpyruvate => Dihydroxyacetone phosphate + Pyruvate  (cytosol)
   Genes: (WP_000487600.1 and WP_049023279.1) or (WP_000487600.1 and WP_003861872.1 and WP_049023279.1)

17. Alkaline phosphatase, EC 3.1.3.1, 3.1.3.2
   Dihydroxyacetone phosphate + H2O => Dihydroxyacetone + Phosphate  (cytosol)
   Genes: WP_014171331.1 or WP_020883122.1

18. L-fuculose 1-phosphate aldolase, EC 4.1.2.17
   L-Fuculose 1-phosphate <=> Dihydroxyacetone phosphate + L-Lactaldehyde  (cytosol)
   Genes: WP_020883353.1

19. Glycerol-3-phosphate dehydrogenase (NADP), EC 1.1.1.94
   Glycerol 3-phosphate + Nicotinamide adenine dinucleotide phosphate <=> Dihydroxyacetone phosphate + H+ + Nicotinamide adenine dinucleotide phosphate - reduced  (cytosol)
   Genes: WP_014168080.1

20. Rhamnulose-1-phosphate aldolase, EC 4.1.2.19
   L-Rhamnulose 1-phosphate <=> Dihydroxyacetone phosphate + L-Lactaldehyde  (cytosol)
   Genes: WP_014172220.1

21. Tagatose-bisphosphate aldolase, EC 4.1.2.40
   D-Tagatose 1,6-biphosphate <=> Dihydroxyacetone phosphate + Glyceraldehyde 3-phosphate  (cytosol)
   Genes: WP_025206378.1 or (WP_079231648.1 and WP_228176409.1)

22. Lacaldehyde reductase (S-propane-1,2-diol forming), EC 1.1.1.77
   H+ + L-Lactaldehyde + Nicotinamide adenine dinucleotide - reduced <=> (S)-Propane-1,2-diol + Nicotinamide adenine dinucleotide  (cytosol)
   Genes: WP_079230835.1

23. Glycerol kinase, EC 2.7.1.30
   ATP + Glycerol => ADP + Glycerol 3-phosphate + H+  (cytosol)
   Genes: WP_014172201.1

24. Glycerol-3-phosphatase, EC 3.1.3.2, 3.1.3.21
   Glycerol 3-phosphate + H2O => Glycerol + Phosphate  (cytosol)
   Genes: WP_020884984.1 or WP_025204614.1

25. 2-Inosose dehydratase, EC 4.2.1.44
   2-Inosose => D-2,3-Diketo 4-deoxy-epi-inositol + H2O  (cytosol)
   Genes: WP_040018120.1

26. 3-hydroxycinnamate hydroxylase, EC 1.14.13.127
   3-hydroxycinnamic acid + H+ + Nicotinamide adenine dinucleotide - reduced + O2 => 2,3-dihydroxicinnamic acid + H2O + Nicotinamide adenine dinucleotide  (cytosol)

27. 2,3-dihydroxycinnamate 1,2-dioxygenase, EC 1.13.11.16
   2,3-dihydroxicinnamic acid + O2 => H+ + 2-hydroxy-6-ketononatrienedioate  (cytosol)

28. 2-hydroxy-6-ketononotrienedioate hydrolase, EC 3.7.1.14
   H2O + 2-hydroxy-6-ketononatrienedioate => Fumarate + H+ + 2-Oxopent-4-enoate  (cytosol)

29. 2-oxopent-4-enoate hydratase, EC 4.2.1.80
   H2O + 2-Oxopent-4-enoate => 4-Hydroxy-2-oxopentanoate  (cytosol)
   Genes: WP_014168488.1

30. 4-hydroxy-2-oxopentanoate aldolase, EC 4.1.2.n4, 4.1.3.39
   4-Hydroxy-2-oxopentanoate => Acetaldehyde + Pyruvate  (cytosol)

31. Aldehyde dehydrogenase (acetaldehyde, NAD), EC 1.2.1.3, 1.2.1.5
   Acetaldehyde + H2O + Nicotinamide adenine dinucleotide => Acetate + 2 H+ + Nicotinamide adenine dinucleotide - reduced  (cytosol)
   Genes: WP_047956079.1 or WP_079231441.1

32. Aldehyde dehydrogenase (acetaldehyde, NADP), EC 1.2.1.-, 1.2.1.4, 1.2.1.5
   Acetaldehyde + H2O + Nicotinamide adenine dinucleotide phosphate => Acetate + 2 H+ + Nicotinamide adenine dinucleotide phosphate - reduced  (cytosol)
   Genes: WP_014169994.1 or WP_020882663.1 or WP_020883658.1 or WP_047956079.1 or WP_079231642.1 or WP_131828547.1

33. 3-(3-hydroxy-phenyl)propionate hydroxylase, EC 1.14.13.127
   3-(3-hydroxy-phenyl)propionate + H+ + Nicotinamide adenine dinucleotide - reduced + O2 => 3-(2,3-Dihydroxyphenyl)propanoate + H2O + Nicotinamide adenine dinucleotide  (cytosol)

34. 2,3-dihydroxypheylpropionate 1,2-dioxygenase, EC 1.13.11.16
   3-(2,3-Dihydroxyphenyl)propanoate + O2 => H+ + 2-Hydroxy-6-oxonona-2,4-diene-1,9-dioate  (cytosol)

35. 2-hydroxy-6-ketonona-2,4-dienedioic acid hydrolase, EC 3.7.1.14
   H2O + 2-Hydroxy-6-oxonona-2,4-diene-1,9-dioate => H+ + 2-Oxopent-4-enoate + Succinate  (cytosol)

36. Arabinose-5-phosphate isomerase, EC 5.3.1.13
   D-Ribulose 5-phosphate <=> D-Arabinose 5-phosphate  (cytosol)
   Genes: WP_014171349.1 or WP_020883527.1

37. Alpha-amylase
   1,4-alpha-D-glucan => Maltohexaose  (cytosol)
   Genes: WP_079231920.1

38. Amylomaltase (maltohexaose), EC 2.4.1.25
   Maltose + Maltohexaose => D-Glucose + Maltoheptaose  (cytosol)
   Genes: WP_079231615.1

39. Xylose isomerase, EC 5.3.1.5
   D-Glucose <=> D-Fructose  (cytosol)
   Genes: WP_086462926.1

40. Hexokinase (D-fructose:ATP), EC 2.7.1.1, 2.7.1.4
   ATP + D-Fructose => ADP + D-Fructose 6-phosphate + H+  (cytosol)
   Genes: WP_025204991.1 or WP_049023248.1 or WP_079231012.1 or WP_131828549.1

41. Allulose 6-phosphate epimerase, EC 5.1.3.-
   Allulose 6-phosphate <=> D-Fructose 6-phosphate  (cytosol)
   Genes: WP_020882821.1

42. D-fructose 6-phosphate phosphatase
   D-Fructose 6-phosphate + H2O => D-Fructose + Phosphate  (cytosol)
   Genes: WP_014171331.1 or WP_025204614.1 or WP_032679289.1 or WP_047356572.1 or WP_079231582.1

43. Mannitol-1-phosphate 5-dehydrogenase, EC 1.1.1.17
   D-Mannitol 1-phosphate + Nicotinamide adenine dinucleotide <=> D-Fructose 6-phosphate + H+ + Nicotinamide adenine dinucleotide - reduced  (cytosol)
   Genes: WP_126488450.1

44. Mannose-6-phosphate isomerase, EC 5.3.1.8
   D-Mannose 6-phosphate <=> D-Fructose 6-phosphate  (cytosol)
   Genes: WP_049023250.1 or WP_079231112.1 or WP_079231418.1

45. Sorbitol-6-phosphate dehydrogenase, EC 1.1.1.140
   Nicotinamide adenine dinucleotide + D-Sorbitol 6-phosphate <=> D-Fructose 6-phosphate + H+ + Nicotinamide adenine dinucleotide - reduced  (cytosol)
   Genes: WP_014171346.1

46. Maltodextrin glucosidase (maltoheptaose), EC 3.2.1.20
   H2O + Maltoheptaose => D-Glucose + Maltohexaose  (cytosol)
   Genes: WP_032681572.1 or WP_079231243.1

47. Maltodextrin glucosidase (maltohexaose), EC 3.2.1.20
   H2O + Maltohexaose => D-Glucose + Maltopentaose  (cytosol)
   Genes: WP_032681572.1 or WP_079231243.1

48. Amylomaltase (maltopentaose), EC 2.4.1.25
   Maltose + Maltopentaose => D-Glucose + Maltohexaose  (cytosol)
   Genes: WP_079231615.1

49. Maltodextrin phosphorylase (maltohexaose), EC 2.4.1.1
   Maltohexaose + Phosphate <=> D-Glucose 1-phosphate + Maltopentaose  (cytosol)
   Genes: WP_044857698.1

50. Maltodextrin phosphorylase (maltopentaose), EC 2.4.1.1
   Maltopentaose + Phosphate <=> D-Glucose 1-phosphate + Maltotetraose  (cytosol)
   Genes: WP_044857698.1

51. Maltodextrin phosphorylase (maltoheptaose), EC 2.4.1.1
   Maltoheptaose + Phosphate <=> D-Glucose 1-phosphate + Maltohexaose  (cytosol)
   Genes: WP_044857698.1

52. Phosphoglucomutase, EC 5.4.2.2, 5.4.2.5, 5.4.2.8
   D-Glucose 1-phosphate <=> D-Glucose 6-phosphate  (cytosol)
   Genes: WP_014171331.1 or WP_020884976.1 or WP_059305683.1

53. Alpha,alpha-trehalose-phosphate synthase (UDP-forming), EC 2.4.1.15
   D-Glucose 6-phosphate + UDPglucose => H+ + Alpha,alpha'-Trehalose 6-phosphate + UDP  (cytosol)
   Genes: WP_014170680.1

54. Trehalose-6-phosphate hydrolase, EC 3.2.1.122, 3.2.1.93
   H2O + Alpha,alpha'-Trehalose 6-phosphate => D-Glucose 6-phosphate + D-Glucose  (cytosol)
   Genes: WP_032679523.1

55. Trehalose-phosphatase, EC 3.1.3.12
   H2O + Alpha,alpha'-Trehalose 6-phosphate => Phosphate + Trehalose  (cytosol)
   Genes: WP_014170681.1 or WP_079231654.1

56. Maltose trehalose isomerase, EC 5.4.99.16
   Trehalose <=> Maltose  (cytosol)
   Genes: WP_079231049.1

57. Amylomaltase (maltotriose), EC 2.4.1.25
   Maltose + Maltotriose => D-Glucose + Maltotetraose  (cytosol)
   Genes: WP_079231615.1

58. Amylomaltase (maltotetraose), EC 2.4.1.25
   Maltose + Maltotetraose => D-Glucose + Maltopentaose  (cytosol)
   Genes: WP_079231615.1

59. Maltodextrin glucosidase (maltopentaose), EC 3.2.1.20, 3.2.1.74
   H2O + Maltopentaose => D-Glucose + Maltotetraose  (cytosol)
   Genes: WP_032681572.1 or WP_079231243.1

60. Maltodextrin glucosidase (maltotetraose)
   H2O + Maltotetraose => D-Glucose + Maltotriose  (cytosol)
   Genes: WP_032681572.1 or WP_079231243.1

61. Maltodextrin glucosidase (maltotriose), EC 3.2.1.20
   H2O + Maltotriose => D-Glucose + Maltose  (cytosol)
   Genes: WP_032681572.1 or WP_079231243.1

62. Maltooligosyltrehalose synthase (maltotetraose)
   Maltotetraose => Maltosyltrehalose  (cytosol)
   Genes: WP_079231024.1

63. Maltooligosyltrehalose trehalohydrolase (maltosyltrehalose)
   H2O + Maltosyltrehalose => Maltose + Trehalose  (cytosol)
   Genes: WP_079231023.1

64. Alpha,alpha-trehalase, EC 3.2.1.28
   H2O + Trehalose => 2 D-Glucose  (cytosol)
   Genes: WP_079231593.1

65. TREP
   Phosphate + Trehalose => D-Glucose 1-phosphate + D-Glucose  (cytosol)
   Genes: WP_079230936.1

66. UDPglucose--hexose-1-phosphate uridylyltransferase, EC 2.7.7.12
   Alpha-D-Galactose 1-phosphate + UDPglucose <=> D-Glucose 1-phosphate + UDPgalactose  (cytosol)
   Genes: WP_079231263.1

67. UDPglucose 4-epimerase, EC 5.1.3.2
   UDPglucose <=> UDPgalactose  (cytosol)
   Genes: WP_014171021.1 or WP_079231262.1

68. Maltooligosyltrehalose synthase (maltopentaose)
   Maltopentaose => Maltotriosyltrehalose  (cytosol)
   Genes: WP_079231024.1

69. Maltooligosyltrehalose trehalohydrolase (maltotriosyltrehalose)
   H2O + Maltotriosyltrehalose => Maltotriose + Trehalose  (cytosol)
   Genes: WP_079231023.1

70. Maltooligosyltrehalose synthase (maltohexaose)
   Maltohexaose => Maltotetraosyltrehalose  (cytosol)
   Genes: WP_079231024.1

71. Maltooligosyltrehalose trehalohydrolase (maltotetraosyltrehalose)
   H2O + Maltotetraosyltrehalose => Maltotetraose + Trehalose  (cytosol)
   Genes: WP_079231023.1

72. Maltooligosyltrehalose synthase (maltoheptaose)
   Maltoheptaose => Maltopentaosyltrehalose  (cytosol)
   Genes: WP_079231024.1

73. Maltooligosyltrehalose trehalohydrolase (maltopentaosyltrehalose)
   H2O + Maltopentaosyltrehalose => Maltopentaose + Trehalose  (cytosol)
   Genes: WP_079231023.1

74. Alpha-amylase (periplasm)
   1,4-alpha-D-glucan => Maltohexaose  (periplasm)
   Genes: WP_059305621.1

75. Arbutin 6-phosphate glucohydrolase, EC 3.2.1.86
   Arbutin 6-phosphate + H2O => D-Glucose 6-phosphate + Hydroquinone  (cytosol)
   Genes: WP_020883060.1 or WP_020883728.1 or WP_079231731.1 or WP_079232029.1

76. N-acetylmuramate 6-phosphate hydrolase, EC 4.2.1.126
   N-acetylmuramate 6-phosphate + H2O => N-Acetyl-D-glucosamine 6-phosphate + D-Lactate  (cytosol)
   Genes: WP_047356626.1

77. N-acetylglucosamine-6-phosphate deacetylase, EC 3.5.1.25
   N-Acetyl-D-glucosamine 6-phosphate + H2O => Acetate + D-Glucosamine 6-phosphate  (cytosol)
   Genes: WP_020884983.1 or WP_079231650.1

78. Glucosamine-6-phosphate deaminase, EC 3.5.99.6
   D-Glucosamine 6-phosphate + H2O => D-Fructose 6-phosphate + Ammonium  (cytosol)
   Genes: WP_079231275.1 or WP_079231649.1

79. N-acetylmannosamine 6-phosphate epimerase, EC 5.1.3.9
   N-Acetyl-D-mannosamine 6-phosphate <=> N-Acetyl-D-glucosamine 6-phosphate  (cytosol)
   Genes: WP_079231721.1

80. Aldehyde dehydrogenase (phenylacetaldehyde, NAD), EC 1.2.1.39, 1.2.1.5
   H2O + Nicotinamide adenine dinucleotide + Phenylacetaldehyde <=> 2 H+ + Nicotinamide adenine dinucleotide - reduced + Phenylacetic acid  (cytosol)
   Genes: WP_014169921.1

81. Phenylacetate-CoA ligase, EC 6.2.1.30
   ATP + Coenzyme A + Phenylacetic acid => AMP + Phenylacetyl-CoA + Diphosphate  (cytosol)
   Genes: WP_014169934.1

82. Ring 1,2-phenylacetyl-CoA epoxidase (NADPH)
   H+ + Nicotinamide adenine dinucleotide phosphate - reduced + O2 + Phenylacetyl-CoA => H2O + Nicotinamide adenine dinucleotide phosphate + Ring 1,2-epoxyphenylacetyl-CoA  (cytosol)
   Genes: WP_003857353.1 and WP_014169925.1 and WP_025204284.1 and WP_040017387.1 and WP_079231075.1

83. Ring 1,2-epoxyphenylacetyl-CoA isomerase (oxepin-CoA forming)
   Ring 1,2-epoxyphenylacetyl-CoA <=> 2-oxepin-2(3H)-ylideneacetyl-CoA  (cytosol)
   Genes: WP_025204280.1

84. Oxepin-CoA hydrolase/ 3-oxo-5,6-dehydrosuberyl-CoA semialdehyde dehydrogenase (NADP+)
   2-oxepin-2(3H)-ylideneacetyl-CoA + 2 H2O + Nicotinamide adenine dinucleotide phosphate => 3-oxo-5,6-dehydrosuberyl-CoA + 2 H+ + Nicotinamide adenine dinucleotide phosphate - reduced  (cytosol)
   Genes: WP_079231076.1

85. 3-oxo-5,6-dehydrosuberyl-CoA thiolase, EC 2.3.1.223
   3-oxo-5,6-dehydrosuberyl-CoA + Coenzyme A => 2,3-dehydroadipyl-CoA + Acetyl-CoA  (cytosol)
   Genes: WP_025204280.1 and WP_079231073.1

86. 2,3-dehydroadipyl-CoA hydratase, EC 4.2.1.17
   2,3-dehydroadipyl-CoA + H2O <=> (3S)-3-Hydroxyadipyl-CoA  (cytosol)
   Genes: WP_014169929.1 or WP_014170362.1 or WP_079231584.1 or WP_079231815.1

87. 3-hydroxyadipyl-CoA dehydrogenase (NAD+), EC 1.1.1.157, 1.1.1.35
   (3S)-3-Hydroxyadipyl-CoA + Nicotinamide adenine dinucleotide <=> H+ + Nicotinamide adenine dinucleotide - reduced + 3-Oxoadipyl-CoA  (cytosol)
   Genes: WP_079231074.1

88. Acetyl-CoA:butyrate-CoA transferase, EC 2.8.3.8
   Acetyl-CoA + Butyrate (n-C4:0) => Acetate + Butanoyl-CoA  (cytosol)
   Genes: WP_079231138.1

89. Acetyl-CoA:hexanoate-CoA transferase, EC 2.8.3.8
   Acetyl-CoA + Hexanoate (n-C6:0) => Acetate + Hexanoyl-CoA (n-C6:0CoA)  (cytosol)
   Genes: WP_079231138.1

90. Phenylacetyl-CoA thioesterase
   H2O + Phenylacetyl-CoA => Coenzyme A + H+ + Phenylacetic acid  (cytosol)
   Genes: WP_020884240.1

91. Aldehyde dehydrogenase (propanal, NADP)
   H2O + Nicotinamide adenine dinucleotide phosphate + Propanal => 2 H+ + Nicotinamide adenine dinucleotide phosphate - reduced + Propionate (n-C3:0)  (cytosol)
   Genes: WP_020882663.1 or WP_020883658.1 or WP_079231642.1

92. Acetate-CoA ligase (ADP-forming), EC 6.2.1.13
   ATP + Coenzyme A + Propionate (n-C3:0) => ADP + Phosphate + Propanoyl-CoA  (cytosol)
   Genes: WP_020882831.1

93. Propanoyl-CoA:NADP+ 2-oxidoreductase, EC 1.3.1.-, 1.3.1.84
   Nicotinamide adenine dinucleotide phosphate + Propanoyl-CoA <=> H+ + Nicotinamide adenine dinucleotide phosphate - reduced + Propenoyl-CoA  (cytosol)
   Genes: WP_020883505.1

94. Phosphate acetyltransferase, EC 2.3.1.222, 2.3.1.8
   Phosphate + Propanoyl-CoA => Coenzyme A + Propanoyl phosphate  (cytosol)
   Genes: WP_014171009.1

95. Propionate kinase, EC 2.7.2.15
   ADP + Propanoyl phosphate <=> ATP + Propionate (n-C3:0)  (cytosol)
   Genes: WP_014170681.1 or WP_014171008.1 or WP_079231654.1

96. Aldehyde dehydrogenase (butanal, NAD)
   Butanal + H2O + Nicotinamide adenine dinucleotide => Butyrate (n-C4:0) + 2 H+ + Nicotinamide adenine dinucleotide - reduced  (cytosol)

97. Allose kinase, EC 2.7.1.55
   D-Allose + ATP => ADP + D-Allose 6-phosphate + H+  (cytosol)
   Genes: WP_025206375.1

98. Allose 6-phosphate isomerase, EC 5.3.1.6
   D-Allose 6-phosphate <=> Allulose 6-phosphate  (cytosol)
   Genes: WP_063934520.1

99. Allantoate amidohydrolase, EC 3.5.3.9
   Allantoate + 2 H2O + 2 H+ => CO2 + 2 Ammonium + (-)-Ureidoglycolate  (cytosol)
   Genes: WP_079231182.1

100. Altronate hydrolase, EC 4.2.1.7
   D-Altronate => 2-Dehydro-3-deoxy-D-gluconate + H2O  (cytosol)
   Genes: WP_014171723.1

101. 2-dehydro-3-deoxygluconokinase, EC 2.7.1.178, 2.7.1.45
   2-Dehydro-3-deoxy-D-gluconate + ATP => 2-Dehydro-3-deoxy-D-gluconate 6-phosphate + ADP + H+  (cytosol)
   Genes: WP_025206424.1 or WP_063925797.1

102. L-fucose isomerase, EC 5.3.1.3
   D Arabinose <=> D-Ribulose  (cytosol)
   Genes: WP_079230836.1

103. L-arabinose isomerase, EC 5.3.1.4, 5.3.1.5
   L-Arabinose <=> L-Ribulose  (cytosol)
   Genes: WP_079231412.1

104. L-ribulokinase (L-ribulose), EC 2.7.1.16
   ATP + L-Ribulose => ADP + H+ + L-Ribulose 5-phosphate  (cytosol)
   Genes: WP_032681674.1

105. L-ribulose-phosphate 4-epimerase, EC 5.1.3.4
   L-Ribulose 5-phosphate <=> D-Xylulose 5-phosphate  (cytosol)
   Genes: WP_014168101.1 or WP_025205439.1 or WP_079231482.1

106. Arginine deiminase, EC 3.5.3.6
   L-Arginine + H2O => L-Citrulline + Ammonium  (cytosol)
   Genes: WP_020885388.1

107. L-ascorbate 6-phosphate lactonase, EC 3.1.1.-
   L-ascorbate-6-phosphate + H2O => 3-keto-L-gulonate-6-phosphate + H+  (cytosol)
   Genes: WP_020882936.1

108. 3-keto-L-gulonate 6-phosphate decarboxylase, EC 4.1.1.85
   3-keto-L-gulonate-6-phosphate + H+ => CO2 + L-Xylulose 5-phosphate  (cytosol)
   Genes: WP_008502901.1 or WP_079231522.1

109. L-xylulose 5-phosphate 3-epimerase, EC 5.-.-.-, 5.1.3.22
   L-Xylulose 5-phosphate => L-Ribulose 5-phosphate  (cytosol)
   Genes: WP_014168102.1 or WP_025206246.1

110. 6-phospho-beta-glucosidase
   H2O + 6-Phospho-beta-D-glucosyl-(1,4)-D-glucose => D-Glucose 6-phosphate + D-Glucose  (cytosol)
   Genes: WP_020883060.1 or WP_079231144.1 or WP_079231244.1 or WP_079231731.1 or WP_079232029.1

111. 3,5-cyclic-nucleotide phosphodiesterase
   H2O + Cyclic diguanosine monophosphate => H+ + 5-Phosphoguanylyl(3->5)guanosine  (cytosol)
   Genes: WP_014170852.1 or WP_014171196.1 or WP_020883244.1 or WP_020884490.1 or WP_025202803.1 or WP_025204193.1 or WP_025206387.1 or WP_079230929.1 or WP_079231104.1 or WP_079231159.1 or WP_079231786.1 or WP_229216795.1 or WP_237772138.1

112. Cytidine hydrolase, EC 3.2.2.3, 3.2.2.8
   Cytidine + H2O => Cytosine + D-Ribose  (cytosol)
   Genes: WP_044867516.1 or WP_079231279.1

113. Ribokinase, EC 2.7.1.15
   ATP + D-Ribose => ADP + H+ + Alpha-D-Ribose 5-phosphate  (cytosol)
   Genes: WP_079232024.1

114. Phosphopentomutase, EC 5.4.2.2, 5.4.2.7
   Alpha-D-Ribose 1-phosphate <=> Alpha-D-Ribose 5-phosphate  (cytosol)
   Genes: WP_020885280.1

115. Ribose 5-phosphate phosphatase
   H2O + Alpha-D-Ribose 5-phosphate => Phosphate + D-Ribose  (cytosol)
   Genes: WP_014171331.1 or WP_020884984.1 or WP_025204614.1 or WP_032679289.1 or WP_047356572.1

116. 2-Deoxy-5-Keto-D-gluconate kinase, EC 2.7.1.92
   ATP + 2-Deoxy-5-keto-D-gluconic acid => ADP + 2-Deoxy-5-keto-D-gluconic acid 6-phosphate + H+  (cytosol)
   Genes: WP_032680495.1 or WP_063156696.1

117. 2-Deoxy-5-keto-D-gluconate 6-phosphate aldolase, EC 4.1.2.29
   2-Deoxy-5-keto-D-gluconic acid 6-phosphate => Dihydroxyacetone phosphate + Malonate semialdehyde  (cytosol)

118. Diacetylchitobiose-6-phosphate hydrolase
   Diacetylchitobiose-6-phosphate + H2O => N-Acetyl-D-glucosamine 6-phosphate + N-Acetyl-D-glucosamine  (cytosol)
   Genes: WP_079231144.1

119. 2,5-diketo-D-gluconate reductase
   2,5-diketo-D-gluconate + H+ + Nicotinamide adenine dinucleotide phosphate - reduced => 2-Dehydro-L-gulonate + Nicotinamide adenine dinucleotide phosphate  (cytosol)
   Genes: WP_020883657.1 or WP_079232017.1

120. 2-Dehydro-L-gulonate reductase to gluconate (NADH)
   2-Dehydro-L-gulonate + H+ + Nicotinamide adenine dinucleotide - reduced => D-Gluconate + Nicotinamide adenine dinucleotide  (cytosol)
   Genes: WP_014168132.1

121. 2-Dehydro-L-gulonate reductase to gluconate (NADPH)
   2-Dehydro-L-gulonate + H+ + Nicotinamide adenine dinucleotide phosphate - reduced => D-Gluconate + Nicotinamide adenine dinucleotide phosphate  (cytosol)
   Genes: WP_014168132.1

122. 2-dehydro-L-gulonate reductase (NADH)
   2-Dehydro-L-gulonate + H+ + Nicotinamide adenine dinucleotide - reduced => L-Idonate + Nicotinamide adenine dinucleotide  (cytosol)
   Genes: WP_014168132.1

123. 2-dehydro-L-gulonate reductase (NADPH)
   2-Dehydro-L-gulonate + H+ + Nicotinamide adenine dinucleotide phosphate - reduced => L-Idonate + Nicotinamide adenine dinucleotide phosphate  (cytosol)
   Genes: WP_014168132.1

124. 2,5-diketo-D-gluconate reductase (NADH)
   2,5-diketo-D-gluconate + H+ + Nicotinamide adenine dinucleotide - reduced => 5-Dehydro-D-gluconate + Nicotinamide adenine dinucleotide  (cytosol)
   Genes: WP_014168132.1

125. 2,5-diketo-D-gluconate reductase (NADPH), EC 1.1.1.215
   2,5-diketo-D-gluconate + H+ + Nicotinamide adenine dinucleotide phosphate - reduced => 5-Dehydro-D-gluconate + Nicotinamide adenine dinucleotide phosphate  (cytosol)
   Genes: WP_014168132.1

126. Deoxyribokinase, EC 2.7.1.15
   ATP + Deoxyribose => 2-Deoxy-D-ribose 5-phosphate + ADP + H+  (cytosol)

127. Deoxyribose-phosphate aldolase, EC 4.1.2.4
   2-Deoxy-D-ribose 5-phosphate => Acetaldehyde + Glyceraldehyde 3-phosphate  (cytosol)
   Genes: WP_020885282.1

128. Phosphopentomutase 2 (deoxyribose), EC 5.4.2.7
   2-Deoxy-D-ribose 1-phosphate <=> 2-Deoxy-D-ribose 5-phosphate  (cytosol)
   Genes: WP_020885280.1

129. D(-)-tartrate dehydratase, EC 4.2.1.81
   D-tartrate => H2O + Oxaloacetate  (cytosol)
   Genes: WP_014171404.1 or WP_079231111.1 or WP_079231907.1

130. D-xylonate dehydratase
   D-Xylonate <=> 2-dehydro-3-deoxy-D-arabinonate + H2O  (cytosol)
   Genes: WP_079231463.1

131. D-fructose 1-phosphate phosphatase
   D-Fructose 1-phosphate + H2O => D-Fructose + Phosphate  (cytosol)
   Genes: WP_014171331.1 or WP_025204614.1 or WP_032679289.1 or WP_047356572.1

132. L-fucose isomerase, EC 5.3.1.3
   L-Fucose <=> L-fuculose  (cytosol)
   Genes: WP_079230836.1

133. L-fuculokinase, EC 2.7.1.51
   ATP + L-fuculose => ADP + L-Fuculose 1-phosphate + H+  (cytosol)
   Genes: WP_079230837.1

134. Beta-fructofuranosidase, EC 3.2.1.26
   H2O + Sucrose 6-phosphate => D-Fructose + D-Glucose 6-phosphate  (cytosol)
   Genes: WP_079231015.1 or WP_079231450.1

135. Fructose-1-phosphate kinase, EC 2.7.1.56
   ATP + D-Fructose 1-phosphate => ADP + D-Fructose 1,6-bisphosphate + H+  (cytosol)
   Genes: WP_014170919.1

136. Glycerol-2-phosphate phosphatase, EC 3.1.3.19
   Glycerol 2-phosphate + H2O => Glycerol + Phosphate  (cytosol)
   Genes: WP_020883019.1

137. Glycerol 2-phosphate phosphatase (periplasmic), EC 3.1.3.19
   Glycerol 2-phosphate + H2O => Glycerol + Phosphate  (periplasm)
   Genes: WP_014168217.1 or WP_079231365.1

138. Galactarate dehydratase, EC 4.2.1.42
   D-Galactarate => 5-Dehydro-4-deoxy-D-glucarate + H2O  (cytosol)
   Genes: WP_014171748.1

139. 5-dehydro-4-deoxyglucarate aldolase, EC 4.1.2.20
   5-Dehydro-4-deoxy-D-glucarate => 2-Hydroxy-3-oxopropanoate + Pyruvate  (cytosol)
   Genes: WP_040018767.1

140. Hydroxypyruvate isomerase, EC 5.3.1.22
   Hydroxypyruvate <=> 2-Hydroxy-3-oxopropanoate  (cytosol)
   Genes: WP_079230935.1

141. Tartronate semialdehyde reductase, EC 1.1.1.60
   2-Hydroxy-3-oxopropanoate + H+ + Nicotinamide adenine dinucleotide - reduced <=> (R)-Glycerate + Nicotinamide adenine dinucleotide  (cytosol)
   Genes: WP_079231652.1

142. L-galactonate oxidoreductase, EC 1.1.1.
   L-Galactonate + Nicotinamide adenine dinucleotide => H+ + Nicotinamide adenine dinucleotide - reduced + D-Tagaturonate  (cytosol)

143. Glucuronate isomerase (D-galacturonate), EC 5.3.1.12
   D-Galacturonate <=> D-Tagaturonate  (cytosol)
   Genes: WP_040018780.1

144. Tagaturonate reductase, EC 1.1.1.58
   D-Altronate + Nicotinamide adenine dinucleotide <=> H+ + Nicotinamide adenine dinucleotide - reduced + D-Tagaturonate  (cytosol)
   Genes: WP_079231035.1

145. Galactonate dehydratase, EC 4.2.1.140, 4.2.1.6
   D-Galactonate => 2-Dehydro-3-deoxy-D-galactonate + H2O  (cytosol)
   Genes: WP_014167964.1

146. 2-dehydro-3-deoxygalactonokinase, EC 2.7.1.178, 2.7.1.58
   2-Dehydro-3-deoxy-D-galactonate + ATP => 2-Dehydro-3-deoxy-D-galactonate 6-phosphate + ADP + H+  (cytosol)
   Genes: WP_079231552.1

147. Aldose-1-epimerase, EC 5.1.3.3
   Beta D-Galactose => D-Galactose  (periplasm)
   Genes: WP_079231264.1

148. A-galactosidase (melibiose), EC 3.2.1.22
   H2O + Melibiose => D-Galactose + D-Glucose  (cytosol)
   Genes: WP_032681572.1 or WP_079231243.1 or WP_079231564.1

149. Galactokinase, EC 2.7.1.6
   ATP + D-Galactose <=> ADP + Alpha-D-Galactose 1-phosphate + H+  (cytosol)
   Genes: WP_024908095.1 or WP_078774853.1

150. Glucarate dehydratase, EC 4.2.1.40
   D-Glucarate => 5-Dehydro-4-deoxy-D-glucarate + H2O  (cytosol)
   Genes: WP_025203355.1 or WP_040018900.1

151. Galactitol-1-phosphate dehydrogenase, EC 1.1.1.251
   Galactitol 1-phosphate + Nicotinamide adenine dinucleotide <=> H+ + Nicotinamide adenine dinucleotide - reduced + D-Tagatose 6-phosphate  (cytosol)
   Genes: WP_025204304.1

152. Phosphofructokinase, EC 2.7.1.11, 2.7.1.144, 2.7.1.56
   ATP + D-Tagatose 6-phosphate => ADP + H+ + D-Tagatose 1,6-biphosphate  (cytosol)
   Genes: WP_014172210.1 or WP_079231140.1

153. 3-phosphohydroxypyruvate phosphatase
   3-Phosphohydroxypyruvate + H2O => Hydroxypyruvate + Phosphate  (cytosol)
   Genes: WP_014170594.1

154. Hydroxypyruvate reductase (NADH), EC 1.1.1.26, 1.1.1.29, 1.1.1.81
   H+ + Hydroxypyruvate + Nicotinamide adenine dinucleotide - reduced => (R)-Glycerate + Nicotinamide adenine dinucleotide  (cytosol)
   Genes: WP_014168132.1 or WP_025202817.1 or WP_079231173.1

155. Hydroxypyruvate reductase (NADPH), EC 1.1.1.79, 1.1.1.81
   H+ + Hydroxypyruvate + Nicotinamide adenine dinucleotide phosphate - reduced => (R)-Glycerate + Nicotinamide adenine dinucleotide phosphate  (cytosol)
   Genes: WP_014168132.1 or WP_025202817.1 or WP_079231173.1

156. Ketoinositol reductase
   2-Inosose + H+ + Nicotinamide adenine dinucleotide phosphate - reduced => Myo-Inositol + Nicotinamide adenine dinucleotide phosphate  (cytosol)
   Genes: WP_020883044.1 or WP_079231612.1

157. B-galactosidase, EC 3.2.1.108, 3.2.1.23
   H2O + Lactose => D-Galactose + D-Glucose  (cytosol)
   Genes: WP_079231180.1 or WP_079231354.1

158. B-galactosidase, EC 3.2.1.108, 3.2.1.23
   H2O + Lactose => D-Galactose + D-Glucose  (periplasm)
   Genes: WP_079231862.1

159. Lyxose isomerase, EC 5.3.1.-
   L-Lyxose => L-Xylulose  (cytosol)
   Genes: WP_079231566.1

160. L-xylulokinase, EC 2.7.1.53
   ATP + L-Xylulose => ADP + H+ + L-Xylulose 5-phosphate  (cytosol)
   Genes: WP_032681674.1 or WP_079231521.1

161. Mannonate oxidoreductase, EC 1.1.1.57
   D-Mannonate + Nicotinamide adenine dinucleotide <=> D-Fructuronate + H+ + Nicotinamide adenine dinucleotide - reduced  (cytosol)
   Genes: WP_032680586.1 or WP_079231091.1

162. Glucuronate isomerase (D-glucuronate), EC 5.3.1.12
   D-Glucuronate <=> D-Fructuronate  (cytosol)
   Genes: WP_040018780.1

163. 2-O-alpha-mannosyl-6-phosphate-D-glycerate hydrolase, EC 3.2.1.170
   H2O + 2(alpha-D-Mannosyl-6-phosphate)-D-glycerate => (R)-Glycerate + D-Mannose 6-phosphate  (cytosol)
   Genes: WP_079231265.1

164. Mannose 6-phosphate phosphatase
   H2O + D-Mannose 6-phosphate => D-Mannose + Phosphate  (cytosol)
   Genes: WP_025204614.1 or WP_032679289.1 or WP_079231141.1 or WP_079231582.1

165. Hexokinase (D-mannose:ATP), EC 2.7.1.1, 2.7.1.7
   ATP + D-Mannose => ADP + H+ + D-Mannose 6-phosphate  (cytosol)

166. Phosphomannomutase, EC 5.4.2.8
   D-Mannose 1-phosphate <=> D-Mannose 6-phosphate  (cytosol)
   Genes: WP_032680630.1

167. 3-Methylbutanoyl-CoA:(acceptor) 2,3-oxidoreductase, EC 1.3.8.4, 1.3.8.7, 1.3.99.10
   Flavin adenine dinucleotide oxidized + Isovaleryl-CoA <=> Flavin adenine dinucleotide reduced + 3-Methylbut-2-enoyl-CoA  (cytosol)

168. 2-methylcitrate dehydratase, EC 4.2.1.79
   2-Methylcitrate => Cis-2-Methylaconitate + H2O  (cytosol)

169. 2-methylisocitrate dehydratase, EC 4.2.1.99
   Cis-2-Methylaconitate + H2O <=> Methylisocitrate  (cytosol)
   Genes: WP_020882592.1

170. 1-O-Methyl-Beta-D-glucuronidase
   H2O + 1-O-methyl-Beta-D-glucuronate => D-Glucuronate + Methanol  (cytosol)

171. D-mannonate hydrolyase, EC 4.2.1.8
   D-Mannonate => 2-Dehydro-3-deoxy-D-gluconate + H2O  (cytosol)
   Genes: WP_063924740.1

172. 2-Oxobutanoate formate lyase, EC 2.3.1.54
   2-Oxobutanoate + Coenzyme A => Formate + Propanoyl-CoA  (cytosol)
   Genes: (WP_014171739.1 and WP_020884823.1) or (WP_020884823.1 and WP_063215698.1) or (WP_013098327.1 and WP_020884823.1 and WP_063215698.1)

173. Phosphoglycolate phosphatase, EC 3.1.3.18
   2-Phosphoglycolate + H2O => Glycolate + Phosphate  (cytosol)
   Genes: WP_020884582.1

174. Glycolate oxidase
   Glycolate + Menaquinone 8 => Glyoxylate + Menaquinol 8  (cytosol)
   Genes: WP_079231132.1

175. Phenylpropanoate Dioxygenase, EC 1.14.12.19
   H+ + Nicotinamide adenine dinucleotide - reduced + O2 + Phenylpropanoate => Cis-3-(3-carboxyethyl)-3,5-cyclohexadiene-1,2-diol + Nicotinamide adenine dinucleotide  (cytosol)
   Genes: WP_013098654.1

176. 2,3-dihydroxyphenylpropionate dehydrogenase, EC 1.3.1.87
   Cis-3-(3-carboxyethyl)-3,5-cyclohexadiene-1,2-diol + Nicotinamide adenine dinucleotide => 3-(2,3-Dihydroxyphenyl)propanoate + H+ + Nicotinamide adenine dinucleotide - reduced  (cytosol)

177. Ribose 5-phosphate phosphatase
   H2O + Alpha-D-Ribose 5-phosphate => Phosphate + D-Ribose  (periplasm)
   Genes: WP_014168217.1 or WP_079231365.1

178. L-rhamnose isomerase, EC 5.3.1.14
   L-Rhamnose <=> L-Rhamnulose  (cytosol)
   Genes: WP_079231566.1

179. Rhamnulokinase, EC 2.7.1.5
   ATP + L-Rhamnulose => ADP + H+ + L-Rhamnulose 1-phosphate  (cytosol)
   Genes: WP_020883964.1

180. Ribulose-5-Phosphate Phosphatase
   H2O + D-Ribulose 5-phosphate => Phosphate + D-Ribulose  (cytosol)
   Genes: WP_047356572.1

181. Sucrose hydrolyzing enzyme, EC 2.4.1.10, 2.4.1.4, 2.4.1.9, 3.2.1.10, 3.2.1.20, 3.2.1.26, 3.2.1.48
   H2O + Sucrose => D-Fructose + D-Glucose  (cytosol)
   Genes: WP_079231448.1 or WP_079231450.1

182. D Tagatose 1 phosphate kinase
   ATP + D-Tagatose-1-phosphate => ADP + H+ + D-Tagatose 1,6-biphosphate  (cytosol)
   Genes: WP_079231140.1

183. Taurine dioxygenase, EC 1.14.11.17
   2-Oxoglutarate + O2 + Taurine => Aminoacetaldehyde + CO2 + H+ + Sulfite + Succinate  (cytosol)
   Genes: WP_014168804.1

184. Alpha,alpha-trehalase (periplasm), EC 3.2.1.28
   H2O + Trehalose => 2 D-Glucose  (periplasm)
   Genes: WP_014170568.1

185. UDP-N-acetyl-D-galactosamine pyrophosphohydrolase (periplasm), EC 3.6.1.45
   H2O + UDP-N-acetyl-D-galactosamine => N-Acetyl-D-galactosamine 1-phosphate + 2 H+ + UMP  (periplasm)
   Genes: WP_025204836.1

186. UDP-N-acetyl-D-glucosamine pyrophosphohydrolase (periplasm), EC 3.6.1.45
   H2O + UDP-N-acetyl-D-glucosamine => N-Acetyl-D-glucosamine 1-phosphate + 2 H+ + UMP  (periplasm)
   Genes: WP_025204836.1

187. UDPgalactose pyrophosphohydrolase, EC 3.6.1.45
   H2O + UDPgalactose => Alpha-D-Galactose 1-phosphate + 2 H+ + UMP  (periplasm)
   Genes: WP_025204836.1

188. D-galactose 1-phosphatase, EC 3.1.3.94
   Alpha-D-Galactose 1-phosphate + H2O => D-Galactose + Phosphate  (periplasm)
   Genes: WP_025204488.1

189. UDPglucose pyrophosphohydrolase, EC 3.6.1.45, 3.6.1.8, 3.6.1.9
   H2O + UDPglucose => D-Glucose 1-phosphate + 2 H+ + UMP  (periplasm)
   Genes: WP_025204836.1

190. UDP-D-glucuronate pyrophosphohydrolase (periplasm)
   H2O + UDP-D-glucuronate => D-Glucuronate 1-phosphate + 2 H+ + UMP  (periplasm)
   Genes: WP_025204836.1

191. Uridine hydrolase, EC 3.2.2.3
   H2O + Uridine => D-Ribose + Uracil  (cytosol)
   Genes: WP_044867516.1 or WP_079231279.1

192. Xylose isomerase, EC 5.3.1.5
   D-Xylose <=> D-Xylulose  (cytosol)
   Genes: WP_086462926.1

193. Xylulokinase, EC 2.7.1.17
   ATP + D-Xylulose => ADP + H+ + D-Xylulose 5-phosphate  (cytosol)
   Genes: WP_032681674.1 or WP_079231517.1

Genes: WP_020883658.1, WP_079231464.1, WP_014168132.1, WP_014168488.1, WP_040018120.1, WP_032677591.1, WP_014171473.1, WP_014171349.1, WP_020883527.1, WP_079231920.1, WP_059305621.1, WP_020883060.1, WP_020883728.1, WP_079231731.1, WP_079232029.1, WP_020882831.1, WP_047356626.1, WP_020884983.1, WP_079231650.1, WP_014167960.1, WP_014169990.1, WP_025204137.1, WP_049022891.1, WP_014169921.1, WP_047956079.1, WP_079231441.1, WP_014169994.1, WP_020882663.1, WP_079231642.1, WP_131828547.1, WP_014171331.1, WP_020883122.1, WP_025206375.1, WP_063934520.1, WP_079231182.1, WP_020882821.1, WP_014171723.1, WP_079231615.1, WP_079231721.1, WP_079230836.1, WP_079231412.1, WP_020885388.1, WP_020882936.1, WP_079231144.1, WP_079231244.1, WP_079231138.1, WP_014170852.1, WP_014171196.1, WP_020883244.1, WP_020884490.1, WP_025202803.1, WP_025204193.1, WP_025206387.1, WP_079230929.1, WP_079231104.1, WP_079231159.1, WP_079231786.1, WP_229216795.1, WP_237772138.1, WP_044867516.1, WP_079231279.1, WP_032680495.1, WP_063156696.1, WP_079231552.1, WP_025206424.1, WP_063925797.1, WP_079231551.1, WP_014169929.1, WP_014170362.1, WP_079231584.1, WP_079231815.1, WP_000487600.1, WP_049023279.1, WP_003861872.1, WP_047356939.1, WP_020883657.1, WP_079232017.1, WP_020885282.1, WP_014171404.1, WP_079231111.1, WP_079231907.1, WP_079231463.1, WP_025204614.1, WP_032679289.1, WP_047356572.1, WP_079231582.1, WP_079230837.1, WP_020883353.1, WP_079231015.1, WP_079231450.1, WP_014170919.1, WP_020883019.1, WP_014168217.1, WP_079231365.1, WP_014168080.1, WP_020884984.1, WP_079231275.1, WP_079231649.1, WP_025204488.1, WP_014171748.1, WP_014167964.1, WP_024908095.1, WP_078774853.1, WP_079231264.1, WP_032681572.1, WP_079231243.1, WP_079231564.1, WP_079231141.1, WP_040018767.1, WP_025203355.1, WP_040018900.1, WP_025204304.1, WP_032679239.1, WP_078774880.1, WP_079231132.1, WP_014172201.1, WP_020884556.1, WP_014172293.1, WP_040018780.1, WP_079231074.1, WP_025204991.1, WP_049023248.1, WP_079231012.1, WP_131828549.1, WP_079230935.1, WP_014170594.1, WP_025202817.1, WP_079231173.1, WP_020883044.1, WP_079231612.1, WP_008502901.1, WP_079231522.1, WP_079231180.1, WP_079231354.1, WP_079231862.1, WP_079230835.1, WP_079231566.1, WP_126488450.1, WP_049023250.1, WP_079231112.1, WP_079231418.1, WP_032680586.1, WP_079231091.1, WP_079231265.1, WP_020882592.1, WP_044857698.1, WP_063924740.1, WP_079231023.1, WP_079231024.1, WP_079231049.1, WP_014171739.1, WP_020884823.1, WP_063215698.1, WP_013098327.1, WP_079231076.1, WP_025204280.1, WP_079231073.1, WP_003857353.1, WP_014169925.1, WP_025204284.1, WP_040017387.1, WP_079231075.1, WP_014169934.1, WP_020884240.1, WP_020883505.1, WP_014172210.1, WP_079231140.1, WP_020884582.1, WP_020884976.1, WP_059305683.1, WP_032680630.1, WP_014170681.1, WP_014171008.1, WP_079231654.1, WP_020885280.1, WP_013098654.1, WP_014171009.1, WP_079232024.1, WP_032681674.1, WP_014168101.1, WP_025205439.1, WP_079231482.1, WP_020883964.1, WP_014172220.1, WP_014171346.1, WP_079231448.1, WP_079231035.1, WP_014168804.1, WP_025206378.1, WP_079231648.1, WP_228176409.1, WP_032679523.1, WP_014170680.1, WP_079231593.1, WP_014170568.1, WP_079230936.1, WP_079231652.1, WP_025204836.1, WP_014171021.1, WP_079231262.1, WP_079231263.1, WP_014168102.1, WP_025206246.1, WP_086462926.1, WP_079231517.1, WP_079231521.1